Glycolysis/gluconeogenesis in Acinetobacter baumannii AB 2008 23 07 01 7
Subsystem of AGORA2 Acinetobacter baumannii AB 2008 23 07 01 7, a genome-scale metabolic model of Acinetobacter baumannii AB 2008 23 07 01 7, version 2.01. It holds 25 reactions and 37 genes.

- Ethanol + Nicotinamide adenine dinucleotide ⇌ Acetaldehyde + proton + Nicotinamide adenine dinucleotide - reduced in the cytosol. alcohol dehydrogenase (ethanol) (EC 1.1.1.1, 1.1.1.71), encoded by Acinetobacter_baumannii_AB_2008_23_07_01_7__.RAST.CDS.1527 or Acinetobacter_baumannii_AB_2008_23_07_01_7__.RAST.CDS.2278 or Acinetobacter_baumannii_AB_2008_23_07_01_7__.RAST.CDS.2840 or Acinetobacter_baumannii_AB_2008_23_07_01_7__.RAST.CDS.3313 or Acinetobacter_baumannii_AB_2008_23_07_01_7__.RAST.CDS.1896 or Acinetobacter_baumannii_AB_2008_23_07_01_7__.RAST.CDS.1856.
- Acetaldehyde + Water + Nicotinamide adenine dinucleotide → Acetate + 2 proton + Nicotinamide adenine dinucleotide - reduced in the cytosol. Aldehyde Dehydrogenase (Acetaldehyde, NAD) (EC 1.2.1.3, 1.2.1.5), encoded by Acinetobacter_baumannii_AB_2008_23_07_01_7__.RAST.CDS.684 or Acinetobacter_baumannii_AB_2008_23_07_01_7__.RAST.CDS.1530 or Acinetobacter_baumannii_AB_2008_23_07_01_7__.RAST.CDS.1211 or Acinetobacter_baumannii_AB_2008_23_07_01_7__.RAST.CDS.1979 or Acinetobacter_baumannii_AB_2008_23_07_01_7__.RAST.CDS.3273 or Acinetobacter_baumannii_AB_2008_23_07_01_7__.RAST.CDS.3496 or Acinetobacter_baumannii_AB_2008_23_07_01_7__.RAST.CDS.1845 or Acinetobacter_baumannii_AB_2008_23_07_01_7__.RAST.CDS.2497.
- Acetate + ATP + Coenzyme A → Acetyl-CoA + AMP + Diphosphate in the cytosol. Acetyl Coenzyme A Synthetase (EC 6.2.1.1), encoded by Acinetobacter_baumannii_AB_2008_23_07_01_7__.RAST.CDS.153.
- S-Acetyldihydrolipoamide + Coenzyme A ⇌ Acetyl-CoA + dihydrolipoamide in the cytosol. pyruvate dehydrogenase (dihydrolipoamide) reversible (EC 2.3.1.12), encoded by Acinetobacter_baumannii_AB_2008_23_07_01_7__.RAST.CDS.4 or Acinetobacter_baumannii_AB_2008_23_07_01_7__.RAST.CDS.2461.
- dihydrolipoamide + Nicotinamide adenine dinucleotide → proton + lipoamide + Nicotinamide adenine dinucleotide - reduced in the cytosol. pyruvate dehydrogenase (dihydrolipoamide dehydrogenase) (EC 1.8.1.4), encoded by Acinetobacter_baumannii_AB_2008_23_07_01_7__.RAST.CDS.858 or Acinetobacter_baumannii_AB_2008_23_07_01_7__.RAST.CDS.2685 or Acinetobacter_baumannii_AB_2008_23_07_01_7__.RAST.CDS.2460.
- Acetaldehyde + Thiamine diphosphate ⇌ Hydroxy ethyl Thiamin diphosphate in the cytosol. Thiamin diphosphate carboxylase, encoded by Acinetobacter_baumannii_AB_2008_23_07_01_7__.RAST.CDS.1977.
- D-Glyceraldehyde + Water + Nicotinamide adenine dinucleotide → D-glycerate + 2 proton + Nicotinamide adenine dinucleotide - reduced in the cytosol. aldehyde dehydrogenase D glyceraldehyde NAD, encoded by Acinetobacter_baumannii_AB_2008_23_07_01_7__.RAST.CDS.1845 or Acinetobacter_baumannii_AB_2008_23_07_01_7__.RAST.CDS.2497 or Acinetobacter_baumannii_AB_2008_23_07_01_7__.RAST.CDS.3496 or Acinetobacter_baumannii_AB_2008_23_07_01_7__.RAST.CDS.3273 or Acinetobacter_baumannii_AB_2008_23_07_01_7__.RAST.CDS.1979 or Acinetobacter_baumannii_AB_2008_23_07_01_7__.RAST.CDS.1211 or Acinetobacter_baumannii_AB_2008_23_07_01_7__.RAST.CDS.1530 or Acinetobacter_baumannii_AB_2008_23_07_01_7__.RAST.CDS.684.
- D-Glycerate 2-phosphate ⇌ Water + Phosphoenolpyruvate in the cytosol. Enolase (EC 4.2.1.11), encoded by 1221262.3.479_3.peg.
- ADP + proton + Phosphoenolpyruvate → ATP + Pyruvate in the cytosol. Pyruvate Kinase (EC 2.7.1.40), no gene assigned.
- L-lactate + Nicotinamide adenine dinucleotide ⇌ proton + Nicotinamide adenine dinucleotide - reduced + Pyruvate in the cytosol. L-Lactate Dehydrogenase (EC 1.1.1.27), encoded by Acinetobacter_baumannii_AB_2008_23_07_01_7__.RAST.CDS.255.
- ATP + Water + Pyruvate → AMP + 2 proton + Phosphoenolpyruvate + hydrogenphosphate in the cytosol. phosphoenolpyruvate synthase (EC 2.7.9.2), encoded by Acinetobacter_baumannii_AB_2008_23_07_01_7__.RAST.CDS.867.
- ATP + D-Fructose 1-phosphate → ADP + D-Fructose 1,6-bisphosphate + proton in the cytosol. fructose-1-phosphate kinase (EC 2.7.1.56), encoded by unknown gene and Acinetobacter_baumannii_AB_2008_23_07_01_7__.RAST.CDS.2610.
- D-Fructose 1,6-bisphosphate ⇌ Dihydroxyacetone phosphate + Glyceraldehyde 3-phosphate in the cytosol. Fructose-Bisphosphate Aldolase (EC 4.1.2.13), encoded by 1221262.3.24_5.peg.
- Dihydroxyacetone phosphate ⇌ Glyceraldehyde 3-phosphate in the cytosol. Triose-Phosphate Isomerase (EC 5.3.1.1), encoded by 1221262.3.152_45.peg.
- Glyceraldehyde 3-phosphate + Nicotinamide adenine dinucleotide + hydrogenphosphate ⇌ 3-Phospho-D-glyceroyl phosphate + proton + Nicotinamide adenine dinucleotide - reduced in the cytosol. Glyceraldehyde-3-Phosphate Dehydrogenase (EC 1.2.1.12, 1.2.1.59), encoded by 1221262.3.2131_13.peg or 1221262.3.700_11.peg.
- Glyceraldehyde 3-phosphate + Nicotinamide adenine dinucleotide phosphate + hydrogenphosphate ⇌ 3-Phospho-D-glyceroyl phosphate + proton + Nicotinamide adenine dinucleotide phosphate - reduced in the cytosol. D-Glyceraldehyde-3-phosphate:NADP+ oxidoreductase(phosphorylating) (EC 1.2.1.13, 1.2.1.59), encoded by 1221262.3.2131_13.peg or 1221262.3.2343_15.peg.
- 3-Phospho-D-glycerate + ATP ⇌ 3-Phospho-D-glyceroyl phosphate + ADP in the cytosol. Phosphoglycerate Kinase (EC 2.7.2.3), encoded by 1221262.3.22_30.peg.
- D-Fructose 1,6-bisphosphate + Water → D-Fructose 6-phosphate + hydrogenphosphate in the cytosol. Fructose-Bisphosphatase (EC 3.1.3.11), encoded by 1221262.3.2404_8.peg.
- beta-D-glucose 6-phosphate ⇌ D-Fructose 6-phosphate in the cytosol. beta-D-Glucose 6-phosphate ketol-isomerase (EC 5.3.1.9), encoded by Acinetobacter_baumannii_AB_2008_23_07_01_7__.RAST.CDS.835.
- D-Glucose 6-phosphate ⇌ D-Fructose 6-phosphate in the cytosol. Glucose-6-Phosphate Isomerase (EC 5.3.1.9), encoded by 1221262.3.2972_27.peg.
- GTP + Oxaloacetate → Carbon dioxide + GDP + Phosphoenolpyruvate in the cytosol. Phosphoenolpyruvate Carboxykinase (GTP) (EC 4.1.1.32), encoded by 1221262.3.1855_21.peg.
- ATP + D-Tagatose 6-phosphate → ADP + proton + D-Tagatose 1,6-biphosphate in the cytosol. Phosphofructokinase (EC 2.7.1.11), encoded by unknown gene and Acinetobacter_baumannii_AB_2008_23_07_01_7__.RAST.CDS.2610.
- D-Glycerate 2-phosphate ⇌ 3-Phospho-D-glycerate in the cytosol. Phosphoglycerate Mutase (EC 5.4.2.1, 5.4.2.11, 5.4.2.12), encoded by 1221262.3.327_34.peg.
- D-Glucose 1-phosphate ⇌ D-Glucose 6-phosphate in the cytosol. Phosphoglucomutase (EC 5.4.2.2, 5.4.2.5, 5.4.2.8), encoded by Acinetobacter_baumannii_AB_2008_23_07_01_7__.RAST.CDS.2635.
- D-Glucose 6-phosphate ⇌ beta-D-glucose 6-phosphate in the cytosol. alpha-D-Glucose 6-phosphate ketol-isomerase (EC 5.3.1.9), encoded by Acinetobacter_baumannii_AB_2008_23_07_01_7__.RAST.CDS.835.